One subsystem of output_orthofinder_from_ec042 (PaulineGHG/aucomana), a genome-scale metabolic model of an organism or community that the file does not name: 4 reactions and 4 genes.

- D-glucopyranose + ATP -> D-glucopyranose 6-phosphate + ADP + H+ in the cytosol. Glucokinase, encoded by EcHS_A2525.
- D-glucopyranose 6-phosphate <-> β-D-fructofuranose 6-phosphate in the cytosol. glucose-6-phosphate isomerase, encoded by EcHS_A4264.
- α-D-glucosamine 6-phosphate + H2O <-> β-D-fructofuranose 6-phosphate + ammonium in the cytosol. glucosamine-6-phosphate isomerase, encoded by EcHS_A0722.
- UTP + H+ + N-acetyl-α-D-glucosamine 1-phosphate -> UDP-N-acetyl-α-D-glucosamine + diphosphate in the cytosol. bifunctional protein GlmU [includes: UDP-N-acetylglucosamine pyrophosphorylase; glucosamine-1-phosphate N-acetyltransferase], encoded by EcHS_A3945.

Subsystem: UDP-N-acetyl-D-galactosamine biosynthesis II